AGORA2 Streptococcus pyogenes ATCC 10782: Reactions with no subsystem
Organism: Streptococcus pyogenes ATCC 10782
2 reactions and 5 genes.

1. ATP synthase (four protons for one ATP) (ATPS4), EC 3.6.3.14
   ADP [cytosol] + 4 proton [extracellular space] + hydrogenphosphate [cytosol] → ATP [cytosol] + Water [cytosol] + 3 proton [cytosol]
   Genes: unknown genes and HMPREF0841_RS03370 and HMPREF0841_RS03375 and HMPREF0841_RS03380 and HMPREF0841_RS03365 and unknown genes and HMPREF0841_RS03385

2. bio1
   0.0079397 10-Formyltetrahydrofolate + 0.0079397 2-Demethylmenaquinone 8 + 0.0079397 5-Methyltetrahydrofolate + 0.0079397 acyl carrier protein + 0.0018061 Peptidoglycan polymer (n subunits) + 0.0079397 Adenosylcobalamin + 0.0018061 Anteisoheptadecanoyllipoteichoic acid (n=24), linked, unsubstituted + 0.0018061 Anteisoheptadecanoyllipoteichoic acid (n=24), linked, N-acetyl-D-glucosamine + 0.0018061 Anteisoheptadecanoyllipoteichoic acid (n=24), linked, D-alanine substituted + 0.0018061 Anteisoheptadecanoyllipoteichoic acid (n=24), linked, glucose substituted + 0.26756 L-alanine + 0.0079397 S-Adenosyl-L-methionine + 0.1934 L-arginine + 0.14833 L-asparagine + 0.14833 L-aspartate + 41.2914 ATP + 0.0079397 calcium(2+) + 0.0079397 Chloride + 0.0085871 cardiolipin (tetraoctadecanoyl, n-C18:0) + 0.0085871 cardiolipin (14-methyl-hexadecanoyl, anteiso-C17) + 0.0085871 cardiolipin (15-methyl-hexadecanoyl, iso-C17) + 0.0079397 Coenzyme A + 0.0079397 Co2+ + 0.026124 CTP + 0.0079397 Cu2+ + 0.056954 L-cysteine + 0.015884 dATP + 0.010992 dCTP + 0.010992 dGTP + DNA replication + 0.015884 dTTP + 0.0079397 Flavin adenine dinucleotide oxidized + 0.0079397 Fe2+ + 0.0079397 Fe3+ + 0.261 L-glutamine + 0.261 L-glutamate + 0.40933 Glycine + 0.0018061 glycerol teichoic acid (n=45), linked, unsubstituted + 0.0018061 glycerol teichoic acid (n=45), linked, D-ala substituted + 0.0018061 glycerol teichoic acid (n=45), linked, glucose substituted + 0.0079397 Reduced glutathione + 0.042403 GTP + 41.257 proton + 0.081948 L-histidine + 0.0018061 Isoheptadecanoyllipoteichoic acid (n=24), linked, unsubstituted + 0.0018061 Isoheptadecanoyllipoteichoic acid (n=24), linked, N-acetyl-D-glucosamine + 0.0018061 Isoheptadecanoyllipoteichoic acid (n=24), linked, D-alanine substituted + 0.0018061 Isoheptadecanoyllipoteichoic acid (n=24), linked, glucose substituted + 0.27043 L-isoleucine + 0.0079397 potassium + 0.34746 L-leucine + 0.3237 L-lysine + 0.1135 L-methionine + 0.0079397 magnesium + 0.0079397 Mn2+ + 0.0079397 Menaquinone 8 + 0.0079397 Nicotinamide adenine dinucleotide + 0.0079397 Nicotinamide adenine dinucleotide phosphate + 0.0085871 phosphatidylethanolamine (dioctadecanoyl, n-C18:0) + 0.0085871 Phosphatidylethanolamine (14-methyl-hexadecanoyl, anteiso-C17) + 0.0085871 Phosphatidylethanolamine (15-methyl-hexadecanoyl, iso-C17) + 0.0085871 Phosphatidylglycerol (dioctadecanoyl, n-C18:0) + 0.0085871 Phosphatidylglycerol (14-methyl-hexadecanoyl, anteiso-C17) + 0.0085871 Phosphatidylglycerol (15-methyl-hexadecanoyl, iso-C17) + 0.17619 L-phenylalanine + 0.0079397 Protoheme + 0.16103 L-proline + Protein biosynthesis + 0.0079397 Putrescine + 0.0079397 Pyridoxal 5-phosphate + 0.0079397 Ubiquinone-8 + 0.0079397 Riboflavin + RNA transcription + 0.21675 L-serine + 0.0079397 Siroheme + 0.0079397 sulfate + 0.0079397 Spermidine + 0.0018061 Stearoyllipoteichoic acid (n=24), linked, unsubstituted + 0.0018061 Stearoyllipoteichoic acid (n=24), linked, N-acetyl-D-glucosamine + 0.0018061 Stearoyllipoteichoic acid (n=24), linked, D-alanine substituted + 0.0018061 Stearoyllipoteichoic acid (n=24), linked, glucose substituted + 0.0018061 minor teichoic acid (acetylgalactosamine glucose phosphate, n=30) + 0.0079397 5,6,7,8-Tetrahydrofolate + 0.0079397 Thiamine diphosphate + 0.18684 L-threonine + 0.054496 L-tryptophan + 0.11104 L-tyrosine + 0.0018061 Undecaprenyl diphosphate + 0.028225 UTP + 0.30772 L-valine + 0.0079397 Zinc → 0.0072242 Peptidoglycan polymer (n-1 subunits) + 41.257 ADP + 0.0079397 apoprotein + Produced biomass + 0.0079397 Cobinamide + 0.0079397 5,6-Dimethylbenzimidazole + 45.354 Water + 41.2491 hydrogenphosphate + 0.1849 Diphosphate  (cytosol)